coniferin metabolism in an organism or community that the file does not name
Subsystem of Model Exported from COBRA Toolbox (emilpaulitz/PCM), a genome-scale metabolic model of an organism or community that the file does not name. It holds 4 reactions and 15 genes.

reaction | equation | compartment | EC | gene rule | PMID
CONIFERIN_BETA_GLUCOSIDASE_RXN_c1: CONIFERIN-BETA-GLUCOSIDASE-RXN:Coniferin β-glucosidase | CPD-1777 + H2O => CONIFERYL-ALCOHOL + beta-D-Glucose | light_Cytoplasm | 3.2.1.126 | COBRAProtein530 or COBRAProtein527 or COBRAProtein531 or COBRAProtein528 or COBRAProtein526 or COBRAProtein529 | -
2.4.1.111_RXN_c1: 2.4.1.111-RXN:Coniferyl-alcohol glucosyltransferase | CONIFERYL-ALCOHOL + UDP_GLUCOSE => 0.5 H+ + 0.5 UDP + CPD-1777 + 0.5 aUDP | light_Cytoplasm | 2.4.1.111 | COBRAProtein802 or COBRAProtein801 or COBRAProtein804 or COBRAProtein807 or COBRAProtein803 or COBRAProtein808 or COBRAProtein806 or COBRAProtein800 or COBRAProtein805 | -
CONIFERIN_BETA_GLUCOSIDASE_RXN_c2: CONIFERIN-BETA-GLUCOSIDASE-RXN:Coniferin β-glucosidase | CPD-1777 + H2O => CONIFERYL-ALCOHOL + beta-D-Glucose | dark_Cytoplasm | 3.2.1.126 | COBRAProtein530 or COBRAProtein527 or COBRAProtein531 or COBRAProtein528 or COBRAProtein526 or COBRAProtein529 | -
2.4.1.111_RXN_c2: 2.4.1.111-RXN:Coniferyl-alcohol glucosyltransferase | CONIFERYL-ALCOHOL + UDP_GLUCOSE => 0.5 H+ + 0.5 UDP + CPD-1777 + 0.5 aUDP | dark_Cytoplasm | 2.4.1.111 | COBRAProtein802 or COBRAProtein801 or COBRAProtein804 or COBRAProtein807 or COBRAProtein803 or COBRAProtein808 or COBRAProtein806 or COBRAProtein800 or COBRAProtein805 | -

Genes: COBRAProtein530, COBRAProtein527, COBRAProtein531, COBRAProtein528, COBRAProtein526, COBRAProtein529, COBRAProtein802, COBRAProtein801, COBRAProtein804, COBRAProtein807, COBRAProtein803, COBRAProtein808, COBRAProtein806, COBRAProtein800, COBRAProtein805